A KEGG organism pathway
Organism: Polaromonas sp. SP1 (Prokaryotes > Bacteria > Betaproteobacteria > Polaromonas)
Genes are placed on KEGG's reference pathway by orthology. The organism may not use every step.

Reaction sequence 1:
1) Pyruvate + Thiamin diphosphate => 2-(alpha-Hydroxyethyl)thiamine diphosphate. Pyruvate + Thiamin diphosphate <=> 2-(alpha-Hydroxyethyl)thiamine diphosphate + CO2 (R00014, EC 1.2.4.1). Catalysed by pyruvate dehydrogenase E1 component: aceE (DT070_11485), aceE (DT070_18465).
2) 2-(alpha-Hydroxyethyl)thiamine diphosphate + Enzyme N6-(lipoyl)lysine <=> [Dihydrolipoyllysine-residue acetyltransferase] S-acetyldihydrolipoyllysine + Thiamin diphosphate (R03270, EC 1.2.4.1). Catalysed by pyruvate dehydrogenase E1 component: aceE.
3) [Dihydrolipoyllysine-residue acetyltransferase] S-acetyldihydrolipoyllysine <=> Acetyl-CoA + Enzyme N6-(dihydrolipoyl)lysine. Acetyl-CoA + Enzyme N6-(dihydrolipoyl)lysine <=> CoA + [Dihydrolipoyllysine-residue acetyltransferase] S-acetyldihydrolipoyllysine (R02569, EC 2.3.1.12). Catalysed by pyruvate dehydrogenase E2 component (dihydrolipoyllysine-residue acetyltransferase): aceF (DT070_18460).
Alternative to steps 1-3: Pyruvate => Acetyl-CoA. Pyruvate + CoA + NAD+ <=> Acetyl-CoA + CO2 + NADH + H+ (R00209, EC 1.2.1.104). Catalysed by pyruvate dehydrogenase E1 component: aceE; dihydrolipoyl dehydrogenase: lpdA (DT070_18125), lpdA (DT070_18450); pyruvate dehydrogenase E2 component (dihydrolipoyllysine-residue acetyltransferase): aceF.
4) Enzyme N6-(dihydrolipoyl)lysine <=> Enzyme N6-(lipoyl)lysine. Enzyme N6-(dihydrolipoyl)lysine + NAD+ <=> Enzyme N6-(lipoyl)lysine + NADH + H+ (R07618, EC 1.8.1.4). Catalysed by dihydrolipoyl dehydrogenase: lpdA.

Reaction sequence 2:
1) Phosphoenolpyruvate + CO2 => Oxaloacetate. Orthophosphate + Oxaloacetate <=> H2O + Phosphoenolpyruvate + CO2 (R00345, EC 4.1.1.31). Catalysed by phosphoenolpyruvate carboxylase: DT070_12065.
2) Oxaloacetate <=> (S)-Malate. (S)-Malate + NAD+ <=> Oxaloacetate + NADH + H+ (R00342, EC 1.1.1.37). Catalysed by malate dehydrogenase: DT070_12375.

Further reactions:
(S)-Malate <=> Pyruvate + CO2. (S)-Malate + NADP+ <=> Pyruvate + CO2 + NADPH + H+ (R00216, EC 1.1.1.40). Catalysed by malate dehydrogenase (oxaloacetate-decarboxylating)(NADP+): DT070_07040.
Pyruvate <=> Phosphoenolpyruvate. ATP + Pyruvate + H2O <=> AMP + Phosphoenolpyruvate + Orthophosphate (R00199, EC 2.7.9.2). Catalysed by pyruvate, water dikinase: DT070_14950.
Phosphoenolpyruvate => Pyruvate. ATP + Pyruvate <=> ADP + Phosphoenolpyruvate (R00200, EC 2.7.1.40). Catalysed by pyruvate kinase: pyk (DT070_08010).
Acetate <=> Acetyl adenylate. ATP + Acetate <=> Diphosphate + Acetyl adenylate (R00316, EC 6.2.1.1). Catalysed by acetyl-CoA synthetase: DT070_00940, acs (DT070_19790).
Acetyl adenylate <=> Acetyl-CoA. Acetyl adenylate + CoA <=> AMP + Acetyl-CoA (R00236, EC 6.2.1.1). Catalysed by acetyl-CoA synthetase: DT070_00940, acs.
Acetyl-CoA => Acetoacetyl-CoA. 2 Acetyl-CoA <=> CoA + Acetoacetyl-CoA (R00238, EC 2.3.1.16, 2.3.1.9). Catalysed by acetyl-CoA C-acetyltransferase: DT070_09230, DT070_17905, DT070_19505; acetyl-CoA acyltransferase: DT070_17035.
Acetyl-CoA => (S)-Malate. (S)-Malate + CoA <=> Acetyl-CoA + H2O + Glyoxylate (R00472, EC 2.3.3.9). Catalysed by malate synthase: DT070_08270.
Acetyl-CoA => Malonyl-CoA. ATP + Acetyl-CoA + HCO3- <=> ADP + Orthophosphate + Malonyl-CoA (R00742, EC 6.4.1.2). Catalysed by acetyl-CoA carboxylase, biotin carboxylase subunit: accC (DT070_02780); acetyl-CoA carboxylase carboxyl transferase subunit alpha: DT070_20035; acetyl-CoA carboxylase carboxyl transferase subunit beta: DT070_12260; acetyl-CoA carboxylase biotin carboxyl carrier protein: DT070_02785.
Acetyl-CoA => alpha-Isopropylmalate. alpha-Isopropylmalate + CoA <=> Acetyl-CoA + 3-Methyl-2-oxobutanoic acid + H2O (R01213, EC 2.3.3.13). Catalysed by 2-isopropylmalate synthase: leuA (DT070_15795), DT070_15800.
(R)-Lactate => Pyruvate. (R)-Lactate + 2 Ferricytochrome c <=> Pyruvate + 2 Ferrocytochrome c + 2 H+ (R00197, EC 1.1.2.4). Catalysed by D-lactate dehydrogenase (cytochrome): DT070_06445.
Phosphoenolpyruvate => Pyruvate. Nucleoside triphosphate + Pyruvate <=> NDP + Phosphoenolpyruvate (R02320, EC 2.7.1.40). Catalysed by pyruvate kinase: pyk.
Oxaloacetate <=> Phosphoenolpyruvate. GTP + Oxaloacetate <=> GDP + Phosphoenolpyruvate + CO2 (R00431, EC 4.1.1.32). Catalysed by phosphoenolpyruvate carboxykinase (GTP): DT070_06195.
Oxaloacetate <=> Phosphoenolpyruvate. ITP + Oxaloacetate <=> IDP + Phosphoenolpyruvate + CO2 (R00726, EC 4.1.1.32). Catalysed by phosphoenolpyruvate carboxykinase (GTP): DT070_06195.
(S)-Malate <=> Fumarate. (S)-Malate <=> Fumarate + H2O (R01082, EC 4.2.1.2). Catalysed by fumarate hydratase, class I: DT070_19820; fumarate hydratase, class II: fumC (DT070_19810).
(S)-Lactate => Pyruvate. (S)-Lactate + 2 Ferricytochrome c <=> Pyruvate + 2 Ferrocytochrome c + 2 H+ (R00196, EC 1.1.2.3). Catalysed by L-lactate dehydrogenase (cytochrome): DT070_11905.
Acetaldehyde <=> Acetate. Acetaldehyde + NAD+ + H2O <=> Acetate + NADH + H+ (R00710, EC 1.2.1.3). Catalysed by aldehyde dehydrogenase (NAD+): DT070_15690, DT070_16495.
Ethanol <=> Acetaldehyde. Ethanol + NAD+ <=> Acetaldehyde + NADH + H+ (R00754, EC 1.1.1.1). Catalysed by S-(hydroxymethyl)glutathione dehydrogenase / alcohol dehydrogenase: DT070_14405.
(R)-S-Lactoylglutathione => (R)-Lactate. (R)-S-Lactoylglutathione + H2O <=> Glutathione + (R)-Lactate (R01736, EC 3.1.2.6). Catalysed by hydroxyacylglutathione hydrolase: gloB (DT070_15630).
(R)-Lactaldehyde <=> Methylglyoxal. (R)-Lactaldehyde + NAD+ <=> Methylglyoxal + NADH + H+ (R02527, EC 1.1.1.79). Catalysed by glyoxylate/hydroxypyruvate reductase: DT070_09330.
(R)-S-Lactoylglutathione <=> Methylglyoxal. (R)-S-Lactoylglutathione <=> Glutathione + Methylglyoxal (R02530, EC 4.4.1.5). Catalysed by lactoylglutathione lyase: gloA (DT070_12660), DT070_19410.

Other genes on the map:
DT070_14700: D-glycerate dehydrogenase [K00090; EC 1.1.1.79, 1.1.1.81, 1.1.1.215]

Name of this pathway: Pyruvate metabolism - Polaromonas sp. SP1
KEGG pathway pos00620
Class: Metabolism > Carbohydrate metabolism

Modules complete in this genome:
CAM (Crassulacean acid metabolism), dark (M00168)
Pyruvate oxidation, pyruvate => acetyl-CoA (M00307)
